One subsystem of Path2Models BMID000000142515, a genome-scale metabolic model of Hydrogenobacter thermophilus (strain DSM 6534 / IAM 12695 / TK-6): 1 reaction and 1 gene.
The model assigns no subsystems; reactions are grouped by the KEGG pathway of their KEGG reaction, so a group may be only a fragment of its pathway. Arrows are two-way because the pipeline did not curate directions.

reaction | equation | compartment | EC | gene rule | PMID
dTDPglucose 4,6-hydro-lyase | H2O + dTDP-4-dehydro-6-deoxy-alpha-D-glucose ⇌ dTDP-alpha-D-glucose | intracellular | 4.2.1.46 | Hydth_0258 | -

Subsystem: Polyketide sugar unit biosynthesis